Pentose and glucuronate interconversions in an organism or community that the file does not name
Subsystem of 548480.3.PATRIC.KEGGprot.bhi (csbl/cdifficile_diet_interactions), a genome-scale metabolic model of an organism or community that the file does not name. It holds 12 reactions and 12 genes.
The model file names no subsystems; reactions are grouped by the subsystem or pathway that their identifiers have in BiGG, VMH, KEGG or MetaCyc, so a group may be only a fragment of its pathway.
Identifiers like lpl:lp_3556 are KEGG genes, often of other species, which seem to stand in for this genome's matching genes.

1. ATP:D-ribulose 5-phosphotransferase (rxn15219_c), EC 2.7.1.16
   alpha-D-Ribulose + ATP <=> D-Ribulose5-phosphate + ADP + H+  (cytosol)
   Genes: lpl:lp_3556

2. beta-D-glucuronoside glucuronosohydrolase (rxn15210_c), EC 3.2.1.31
   Glucuronide + H2O <=> Alcohol + beta-D-Glucuronic acid  (cytosol)
   Genes: bsca:BBSC_0900

3. L-Arabinose aldose-ketose-isomerase (rxn15245_c), EC 5.3.1.4
   alpha-L-Arabinose <=> L-Ribulose  (cytosol)
   Genes: blo:BL0272

4. ATP:L-ribulose 5-phosphotransferase (rxn01763_c), EC 2.7.1.16
   L-Ribulose + ATP <=> L-ribulose-5-phosphate + ADP + H+  (cytosol)
   Genes: lpl:lp_3556

5. L-ribulose-5-phosphate 4-epimerase (rxn04082_c), EC 5.1.3.4
   L-ribulose-5-phosphate <=> D-Xylulose5-phosphate  (cytosol)
   Genes: blo:BL0273

6. Xylulokinase (rxn32122_c), EC 2.7.1.17
   D-Lyxulose + ATP <=> ADP + H+ + D-Xylulose5-phosphate  (cytosol)
   Genes: blo:BL1709 or blo:BL1293

7. D-xylose:NADP+ 1-oxidoreductase (rxn15188_c), EC 1.1.1.179
   beta-D-Xylose + NADP <=> D-Xylonolactone + NADPH + H+  (cytosol)
   Genes: ppeo:ABE82_04575

8. GALU (rxn38117_c), EC 2.7.7.9
   UTP + Glucose-1-phosphate <=> PPi + UDP-glucose  (cytosol)
   Genes: blo:BL0739

9. D-xylose aldose-ketose-isomerase (rxn38835_c), EC 5.3.1.5
   alpha-D-Xylose <=> D-Lyxulose  (cytosol)
   Genes: blo:BL1704

10. 2-Dehydro-3-deoxy-D-gluconate:NAD+ 5-oxidoreductase (rxn01124_c), EC 1.1.1.125, 1.1.1.127
   2-keto-3-deoxygluconate + NAD <=> 2,5-Diketo-3-deoxy-D-gluconate + NADH + H+  (cytosol)
   Genes: lagg:B0E33_28585

11. D-Altronate:NAD+ 3-oxidoreductase (rxn01857_c), EC 1.1.1.58
   D-Altronate + NAD <=> D-Tagaturonate + NADH + H+  (cytosol)
   Genes: sbu:SpiBuddy_3010

12. 2,5-dioxopentanoate:NADP+ 5-oxidoreductase (rxn00196_c), EC 1.2.1.26, 1.2.1.3
   2,5-Dioxopentanoate + H2O + NADP <=> NADPH + 2-Oxoglutarate + 2 H+  (cytosol)
   Genes: blf:BLIF_0505

Genes: lpl:lp_3556, bsca:BBSC_0900, blo:BL0272, ppeo:ABE82_04575, blo:BL0739, blo:BL1709, blo:BL1293, blo:BL1704, lagg:B0E33_28585, blo:BL0273, sbu:SpiBuddy_3010, blf:BLIF_0505